One subsystem of S1SBMLmodel (Ilchaffurin/Cobrapy_analysis_internship), a genome-scale metabolic model of Homo sapiens: 3 reactions and 4 genes.

reaction | equation | compartment | EC | gene rule | PMID
G6PPer alpha-D-Glucose 6-phosphate + H2O --> alpha-D-Glucose + Orthophosphate | H2O + D-Glucose 6-phosphate → Orthophosphate + D-Glucose | cytosol | 3.1.3.9 | G6PC1 | - Closed in the default model.
FBP beta-D-Fructose 1,6-bisphosphate + H2O --> beta-D-Fructose 6-phosphate + Orthophosphate | H2O + D-Fructose 1,6-bisphosphate → Orthophosphate + D-Fructose 6-phosphate | cytosol | 3.1.3.11 | FBP1 or FBP2 | - Closed in the default model.
PEPCK GTP + oxaloacetate --> GDP + phosphoenolpyruvate + CO2 | Oxaloacetate + GTP → CO2 + Phosphoenolpyruvate + GDP | cytosol | 4.1.1.32 | PCK1 | -

Genes: G6PC1, FBP1, FBP2, PCK1

Subsystem: Gluconeogenesis